Starch and sucrose metabolism in an organism or community that the file does not name
Subsystem of iCZ946 (ecunha1996/model_analysis), a genome-scale metabolic model of an organism or community that the file does not name. It holds 14 reactions and 14 genes.

- ATP + beta-D-fructose → ADP + beta-D-Fructose 6-phosphate + H+ in the chloroplast. ATP:D-fructose 6-phosphotransferase, chloroplast (EC 2.7.1.1, 2.7.1.2, 2.7.1.4), encoded by (maker_Scaffold_625-augustus-gene-0.71) or (maker_Scaffold_772-augustus-gene-0.100).
- D-Glucose 1-phosphate + H+ + UTP → Diphosphate + UDP-glucose in the cytoplasm. UTP---glucose-1-phosphate uridylyltransferase (EC 2.7.7.9), encoded by maker_Scaffold_564-augustus-gene-0.104.
- beta-D-Fructose 6-phosphate + UDP-glucose → H+ + sucrose-6-phosphate + UDP in the cytoplasm. UDP-glucose:D-fructose-6-phosphate 2-alpha-D-glucosyltransferase (EC 2.4.1.14), encoded by maker_Scaffold_1648-augustus-gene-0.28.
- H2O + sucrose-6-phosphate → beta-D-fructose + alpha-D-glucose 6 phosphate in the cytoplasm. beta-fructofuranosidase (EC 3.2.1.26), encoded by genemark_Scaffold_1826-abinit-gene-0.6.
- ATP + beta-D-fructose → ADP + beta-D-Fructose 6-phosphate + H+ in the cytoplasm. ATP:D-fructose 6-phosphotransferase (EC 2.7.1.1, 2.7.1.2, 2.7.1.4), encoded by (maker_Scaffold_625-augustus-gene-0.71) or (maker_Scaffold_772-augustus-gene-0.100).
- alpha-D-glucose 6 phosphate + UDP-glucose → H+ + alpha,alpha'-Trehalose 6-phosphate + UDP in the cytoplasm. UDPglucose:D-glucose-6-phosphate 1-alpha-D-glucosyltransferase (EC 2.4.1.15), encoded by (maker_Scaffold_76-snap-gene-0.289) or (maker_Scaffold_1200-augustus-gene-0.23).
- H2O + alpha,alpha'-Trehalose 6-phosphate → Phosphate + Trehalose in the cytoplasm. trehalose-phosphatase (EC 3.1.3.12), encoded by (maker_Scaffold_1236-augustus-gene-0.34) or (maker_Scaffold_76-snap-gene-0.289).
- H2O + Trehalose → 2 alpha-D-glucose in the cytoplasm. alpha,alpha-trehalase (glc-A) (EC 3.2.1.28), encoded by (genemark_Scaffold_166-abinit-gene-0.57) or (maker_Scaffold_266-snap-gene-0.209).
- H2O + Trehalose → 2 beta-D-glucose in the cytoplasm. alpha,alpha-trehalase (glc-B) (EC 3.2.1.28), encoded by (genemark_Scaffold_166-abinit-gene-0.57) or (maker_Scaffold_266-snap-gene-0.209).
- H2O + sucrose-6-phosphate → Phosphate + Sucrose in the cytoplasm. sucrose-phosphate phosphatase (EC 3.1.3.24), encoded by maker_Scaffold_318-augustus-gene-0.34.
- H2O + Sucrose → beta-D-fructose + alpha-D-glucose in the cytoplasm. sucrose alpha-glucohydrolase (EC 3.2.1.20, 3.2.1.3, 3.2.1.26), no gene assigned.
- H2O + 2 Nicotinamide adenine dinucleotide + UDP-glucose → 3 H+ + 2 Nicotinamide adenine dinucleotide - reduced + UDP-D-glucuronate in the cytoplasm. UDP-glucose 6-dehydrogenase (EC 1.1.1.22), encoded by maker_Scaffold_431-augustus-gene-0.24.
- H+ + UDP-D-glucuronate → CO2 + UDP-D-xylose in the cytoplasm. UDP-glucuronate decarboxylase (EC 4.1.1.35), encoded by maker_Scaffold_576-augustus-gene-0.91.
- UDP-D-glucuronate ⇌ UDP-D-galacturonate in the cytoplasm. UDP-glucuronate 4-epimerase (EC 5.1.3.6), encoded by genemark_Scaffold_1261-abinit-gene-0.19.